A KEGG organism pathway
Organism: Roseibium porphyridii (Prokaryotes > Bacteria > Alphaproteobacteria > Roseibium)
Genes are placed on KEGG's reference pathway by orthology. The organism may not use every step.

Reaction sequence 1:
1) Nitrate => Nitrite. Nitrite + Acceptor + H2O <=> Nitrate + Reduced acceptor (R00798, EC 1.7.99.-). Catalysed by assimilatory nitrate reductase catalytic subunit: K1718_27305; nitrate reductase (cytochrome): napA (K1718_02680); nitrate reductase (cytochrome), electron transfer subunit: K1718_02695.
- Alternative to step 1: Nitrate => Nitrite. 2 Ferrocytochrome + Nitrate <=> 2 Ferricytochrome + Nitrite + H2O (R03071, EC 1.9.6.1). Catalysed by nitrate reductase (cytochrome): napA.
2) Nitrite => Nitric oxide. Nitric oxide + H2O + Ferricytochrome c <=> Nitrite + Ferrocytochrome c + H+ (R00783, EC 1.7.2.1). Catalysed by nitrite reductase (NO-forming) / hydroxylamine reductase: K1718_25795. Alternatively: Nitric oxide + H2O + Oxidized azurin <=> Nitrite + Reduced azurin + H+ (R00785, EC 1.7.2.1). Catalysed by nitrite reductase (NO-forming) / hydroxylamine reductase: K1718_25795.
3) Nitric oxide => Nitrous oxide. 2 Nitric oxide + 2 Ferrocytochrome c + 2 H+ <=> Nitrous oxide + 2 Ferricytochrome c + H2O (R00294, EC 1.7.2.5). Catalysed by nitric oxide reductase subunit C: K1718_25800; nitric oxide reductase subunit B: K1718_25805.
4) Nitrous oxide => Nitrogen. Nitrogen + 2 Ferricytochrome c + H2O <=> Nitrous oxide + 2 Ferrocytochrome c + 2 H+ (R02804, EC 1.7.2.4). Catalysed by nitrous-oxide reductase: nosZ (K1718_25695).

Further reactions:
- Nitrite => Ammonia. Ammonia + 3 NAD+ + 2 H2O <=> Nitrite + 3 NADH + 3 H+ (R00787, EC 1.7.1.4). Catalysed by nitrite reductase [NAD(P)H] small subunit: nirD (K1718_27300); nitrite reductase [NAD(P)H] large subunit: nirB (K1718_27295).

This pathway is Nitrogen cycle - Roseibium porphyridii.
KEGG pathway rpop01310
Class: Pathway map

Modules complete in this genome:
- Denitrification, nitrate => nitrogen (M00529)
- Assimilatory nitrate reduction, nitrate => ammonia (M00531)
